One subsystem of AGORA 1.03 Lactobacillus helveticus DPC 4571, a genome-scale metabolic model of Lactobacillus helveticus DPC 4571: 8 reactions and 4 genes.

1. acetyl-CoA C-acyltransferase (butanoyl-CoA) (r), EC 2.3.1.16, 2.3.1.9
   Acetyl-CoA + Butanoyl-CoA ⇌ 3-Oxohexanoyl-CoA + CoA  (cytosol)
   Genes: 405566.17.peg.700 or 405566.17.peg.700

2. acetyl-CoA C-acyltransferase (hexanoyl-CoA) (r), EC 2.3.1.9
   Acetyl-CoA + Hexanoyl-CoA (n-C6:0CoA) ⇌ 3-Oxooctanoyl-CoA + CoA  (cytosol)
   Genes: 405566.17.peg.700

3. acetyl-CoA C-acyltransferase (octanoyl-CoA) (r), EC 2.3.1.16, 2.3.1.9
   Acetyl-CoA + Octanoyl-CoA (n-C8:0CoA) ⇌ 3-Oxodecanoyl-CoA + CoA  (cytosol)
   Genes: 405566.17.peg.700

4. acetyl-CoA C-acyltransferase (decanoyl-CoA) (r), EC 2.3.1.9
   Acetyl-CoA + Decanoyl-CoA (n-C10:0CoA) ⇌ 3-Oxododecanoyl-CoA + CoA  (cytosol)
   Genes: 405566.17.peg.700

5. acetyl-CoA C-acyltransferase (dodecanoyl-CoA) (r), EC 2.3.1.16, 2.3.1.9
   Acetyl-CoA + Dodecanoyl-CoA (n-C12:0CoA) ⇌ 3-Oxotetradecanoyl-CoA + CoA  (cytosol)
   Genes: 405566.17.peg.700

6. acetyl-CoA C-acyltransferase (tetradecanoyl-CoA) (r), EC 2.3.1.155, 2.3.1.16, 2.3.1.9
   Acetyl-CoA + Tetradecanoyl-CoA (n-C14:0CoA) ⇌ 3-oxopalmitoyl-CoA(4-) + CoA  (cytosol)
   Genes: 405566.17.peg.700

7. Acetyl Coenzyme A Acp Transacylase, EC 2.3.1.-, 2.3.1.179, 2.3.1.180
   acyl carrier protein + Acetyl-CoA ⇌ Acetyl-ACP + CoA  (cytosol)
   Genes: 405566.17.peg.2070 and 405566.17.peg.2066

8. Malonyl Coenzyme A-Acp Transacylase, EC 2.3.1.-, 2.3.1.0, 2.3.1.39
   acyl carrier protein + Malonyl-CoA ⇌ CoA + Malonyl-[acyl-carrier protein]  (cytosol)
   Genes: 405566.17.peg.2068

Subsystem: Fatty acid oxidation